Pathway: Carbapenem biosynthesis - Edwardsiella piscicida C07-087
KEGG pathway etc00332
Organism: Edwardsiella piscicida C07-087 (Prokaryotes > Bacteria > Enterobacteria > Edwardsiella)
The steps and any description are KEGG's general ones. This genome's genes are matched to them by orthology.
Class: Metabolism > Biosynthesis of other secondary metabolites

Carbapenems are broad-spectrum beta-lactam antibiotics, which are often considered as the antibiotics of last resort. A naturally occurring carbapenem, thienamycin, was first discovered in Streptomyces cattleya. This diagram shows how a simple carbapenem, carbapenem-3-carboxylate, is synthesized from malonyl-CoA and pyrroline-5-carboxylate. For structurally complex carbapenems, such as thienamycin, olivanic acid, epi-thienamycin and carbapenems of the OA-6129 group, uncertainty remains about the mechanism and timing for the inversion of the C-5 carbapenam bridgehead, the desaturation of the C-2/C-3 bond and the attachment of the C-2 and C-6 side chains.

## Reactions
- L-Glutamate => L-Glutamyl 5-phosphate. ATP + L-Glutamate <=> ADP + L-Glutamyl 5-phosphate (R00239, EC 2.7.2.11). Catalysed by glutamate 5-kinase: ETAC_03850.
- L-Glutamyl 5-phosphate => L-Glutamate 5-semialdehyde. L-Glutamate 5-semialdehyde + Orthophosphate + NADP+ <=> L-Glutamyl 5-phosphate + NADPH + H+ (R03313, EC 1.2.1.41). Catalysed by glutamate-5-semialdehyde dehydrogenase: proA (ETAC_03855).
